1122979.3 (emmamglass/bacterialvaginosis_interactions): Transport
Organism: Prevotella amnii DSM 23384 = JCM 14753
65 reactions.
The model file names no subsystems; reactions are grouped by the subsystem or pathway that their identifiers have in BiGG, VMH, KEGG or MetaCyc, so a group may be only a fragment of its pathway.

1. Transport of dethiobiotin, mitochondrial (rxn13121_c)
   Dethiobiotin [extracellular] ⇌ Dethiobiotin [cytosol]

2. rxn11080 (rxn11080_c), EC 3.A.1.3.-
   H2O [extracellular] + L-Cystine [extracellular] + ATP [cytosol] → ADP [cytosol] + Phosphate [cytosol] + H+ [cytosol] + L-Cystine [cytosol]

3. Fructoselysine transport via proton symport (periplasm) (rxn08533_c)
   fructoselysine [extracellular] + H+ [extracellular] ⇌ fructoselysine [cytosol] + H+ [cytosol]

4. Chloride/Proton Antiport (rxn08233_c)
   2 Cl- [extracellular] + H+ [extracellular] ⇌ 2 Cl- [cytosol] + H+ [cytosol]

5. ammonium transport out via K+ antiport (rxn10868_c)
   NH3 [extracellular] + K+ [extracellular] ⇌ K+ [cytosol] + NH3 [cytosol]

6. Dipeptide transport (ala-leu) (rxn30267_c)
   L-ala-L-leu [extracellular] ⇌ L-ala-L-leu [cytosol]

7. Dipeptide transport (ala-his) (rxn30265_c)
   L-ala-L-his [extracellular] ⇌ L-ala-L-his [cytosol]

8. JM_Cre_733 (rxn34088_c)
   Oxaloacetate [extracellular] + Citrate [extracellular] + H+ [extracellular] ⇌ Citrate [cytosol] + Oxaloacetate [cytosol] + H+ [cytosol]

9. Dicarboxylate/tricarboxylate carrier (oaa:cit) (rxn34518_c)
   Oxaloacetate [extracellular] + Citrate [extracellular] ⇌ Oxaloacetate [cytosol] + Citrate [cytosol]

10. calcium transport in/out via proton antiporter (rxn05514_c), EC 2.A.19.-.-
   Ca2+ [extracellular] + H+ [extracellular] ⇌ Ca2+ [cytosol] + H+ [cytosol]

11. Intracellular_FADH2_transport (rxn31570_c)
   FADH2 [extracellular] ⇌ FADH2 [cytosol]

12. TRANS-RXN0-479.cp (rxn29219_c)
   Selenite [extracellular] + H2O [extracellular] + ATP [cytosol] ⇌ ADP [cytosol] + Phosphate [cytosol] + H+ [cytosol] + Selenite [cytosol]

13. Dipeptide transport (met-ala) (rxn30281_c)
   L-met-L-ala [extracellular] ⇌ L-met-L-ala [cytosol]

14. Trithionate Reductase (rxn30532_c)
   Ubiquinol-8 [extracellular] + Trithionate [extracellular] ⇌ Sulfite [cytosol] + H2S2O3 [cytosol] + Ubiquinone-8 [cytosol]

15. sulfate transport exchange via proton symport (rxn10604_c)
   Sulfite [extracellular] + H+ [extracellular] ⇌ H+ [cytosol] + Sulfite [cytosol]

16. Tetrathionate Reductase (rxn13752_c)
   methymenaquinol 7 [extracellular] + Tetrathionate [extracellular] ⇌ methylmenaquinone 7 [cytosol] + 2 H2S2O3 [cytosol]

17. Co(III) Reductase: S. oneidensis (rxn13679_c)
   2 Co3+ [extracellular] + methymenaquinol 7 [extracellular] ⇌ 2 H+ [cytosol] + 2 Co2+ [cytosol] + methylmenaquinone 7 [cytosol]

18. cobalt (Co+2) transport out via proton antiport (periplasm) (rxn08240_c)
   H+ [extracellular] + Co2+ [extracellular] ⇌ H+ [cytosol] + Co2+ [cytosol]

19. Sulfite Reductase (methylmenaquinone) (rxn13746_c)
   Sulfite [extracellular] + 3 methymenaquinol 7 [extracellular] ⇌ 3 H2O [cytosol] + H2S [cytosol] + 3 methylmenaquinone 7 [cytosol]

20. Fe (III) Reductase (methylmenaquinone 7: 2H per 2 e-) (rxn13703_c)
   2 fe3 [extracellular] + methymenaquinol 7 [extracellular] ⇌ 2 H+ [cytosol] + 2 Fe2+ [cytosol] + methylmenaquinone 7 [cytosol]

21. 3-Methyl-2-oxopentanoate transport, diffusion, mitochondrial (rxn09798_c)
   3MOP [extracellular] ⇌ 3MOP [cytosol]

22. manganese transport in via permease (no H+) (rxn08947_c)
   Mn2+ [extracellular] ⇌ Mn2+ [cytosol]

23. dAMP transport via diffusion (extracellular to periplasm) (rxn08303_c)
   dAMP [extracellular] ⇌ dAMP [cytosol]

24. Mitochondrial thiamine pyrophosphate carrier 1 (rxn13096_c)
   TPP [extracellular] ⇌ TPP [cytosol]

25. Trans-Rxnbwi-115630.Ce.Maizeexp.Cmp-Kdo_Cmp-Kdo (rxn38758_c)
   CMP-KDO [extracellular] ⇌ CMP-KDO [cytosol]

26. L-cystine transport (rxn30258_c)
   (2R)-2-azaniumyl-4-{[(2R)-2-azaniumyl-2-carboxylatoethyl]sulfanyl}butanoate [extracellular] ⇌ (2R)-2-azaniumyl-4-{[(2R)-2-azaniumyl-2-carboxylatoethyl]sulfanyl}butanoate [cytosol]

27. 5,10-Methylenetetrahydrofolate transport, diffusion, mitochondrial (rxn09737_c)
   5-10-Methylenetetrahydrofolate [extracellular] ⇌ 5-10-Methylenetetrahydrofolate [cytosol]

28. UDP-N-acetyl-D-glucosamine transport via diffusion (extracellular to periplasm) (rxn09342_c)
   UDP-N-acetylglucosamine [extracellular] ⇌ UDP-N-acetylglucosamine [cytosol]

29. TRANS-RXN0-480.cp (rxn29220_c)
   Selenocysteine [extracellular] ⇌ Selenocysteine [cytosol]

30. magnesium (Mg+2) transport in/out via proton antiport (periplasm) (rxn08921_c)
   Mg [extracellular] + 2 H+ [extracellular] ⇌ 2 H+ [cytosol] + Mg [cytosol]

31. all-trans-Octaprenyl diphosphate (rxn09732_c)
   Farnesylfarnesylgeraniol [extracellular] ⇌ Farnesylfarnesylgeraniol [cytosol]

32. KDO(2)-lipid IV A transport via vector (periplasm to extracellular) (rxn08761_c)
   kdo2-lipid iva [extracellular] ⇌ kdo2-lipid iva [cytosol]

33. glycerophoglycerol transport via diffusion (extracellular to periplasm) (rxn08562_c)
   Glycerophosphoglycerol [extracellular] ⇌ Glycerophosphoglycerol [cytosol]

34. Dipeptide transport (ala-gln) (rxn30269_c)
   L-ala-L-gln [extracellular] ⇌ L-ala-L-gln [cytosol]

35. 2-Dehydropantoate mitochondrial transport (rxn09806_c)
   2-Dehydropantoate [extracellular] ⇌ 2-Dehydropantoate [cytosol]

36. fatty acid peroxisomal transport via ABC system (rxn09851_c)
   Tetradecenoyl-CoA [extracellular] + H2O [extracellular] + ATP [cytosol] ⇌ ADP [cytosol] + Phosphate [cytosol] + H+ [cytosol] + Tetradecenoyl-CoA [cytosol]

37. farnesyl diphosphate transport (mitochondrial) (rxn13290_c)
   Farnesyldiphosphate [extracellular] ⇌ Farnesyldiphosphate [cytosol]

38. LalaDgluMdap (tripeptide) transport via diffusion (extracellular to periplasm) (rxn08004_c)
   L-alanine-D-glutamate-meso-2,6-diaminoheptanedioate [extracellular] ⇌ L-alanine-D-glutamate-meso-2,6-diaminoheptanedioate [cytosol]

39. Dipeptide transport (gly-asn) (rxn30277_c)
   gly-L-asn [extracellular] ⇌ gly-L-asn [cytosol]

40. L-Prolinylglycine transport via diffusion (extracellular to periplasm) (rxn09190_c)
   L-Prolinylglycine [extracellular] ⇌ L-Prolinylglycine [cytosol]

41. myo-inositol phosphate transport via diffusion (extracellular to periplasm) (rxn08925_c)
   Phytate [extracellular] ⇌ Phytate [cytosol]

42. nitrite Reductase (Ubiquinole-8, periplasm) (rxn09018_c)
   Nitrite [extracellular] + H+ [extracellular] + 3 Ubiquinol-8 [extracellular] → 2 H2O [cytosol] + NH3 [cytosol] + 3 Ubiquinone-8 [cytosol]

43. sphinganine 1-phosphate endoplasmic reticular transport (rxn13396_c)
   Sphinganine 1-phosphate [extracellular] ⇌ Sphinganine 1-phosphate [cytosol]

44. pantothenate mitochondrial transport (rxn09728_c)
   Pantoate [extracellular] ⇌ Pantoate [cytosol]

45. nitrite transport out via proton antiport (rxn05626_c)
   H+ [extracellular] + Nitrite [extracellular] ⇌ H+ [cytosol] + Nitrite [cytosol]

46. Cotransport of L-phenylalanine and H+ (rxn40745_c)
   2 L-Phenylalanine [extracellular] + 2 H+ [extracellular] ⇌ 2 L-Phenylalanine [cytosol] + 2 H+ [cytosol]

47. Cotransport of L-serine and H+ (rxn42988_c)
   2 L-Serine [extracellular] + 2 H+ [extracellular] ⇌ 2 L-Serine [cytosol] + 2 H+ [cytosol]

48. - (rxn32502_c)
   L-Glutamate [extracellular] + L-Proline [extracellular] ⇌ L-Glutamate [cytosol] + L-Proline [cytosol]

49. Cotransport of L-glycine and H+ (rxn42058_c)
   2 Glycine [extracellular] + 2 H+ [extracellular] ⇌ 2 Glycine [cytosol] + 2 H+ [cytosol]

50. L-Lysine Transport Out Via Proton Antiport Reversible (rxn05305_c)
   L-Lysine [extracellular] + H+ [extracellular] ⇌ L-Lysine [cytosol] + H+ [cytosol]

51. Trans-Rxnbwi-115637.Ce.Maizeexp.Trp_Trp (rxn05663_c), EC 2.A.3.1.-
   L-Tryptophan [extracellular] + H+ [extracellular] ⇌ L-Tryptophan [cytosol] + H+ [cytosol]

52. Trans-Rxnbwi-115637.Ce.Maizeexp.Tyr_Tyr (rxn05301_c), EC 2.A.3.1.-
   L-Tyrosine [extracellular] + H+ [extracellular] ⇌ H+ [cytosol] + L-Tyrosine [cytosol]

53. Cotransport of L-cysteine and H+ (rxn47074_c)
   2 H+ [extracellular] + 2 L-Cysteine [extracellular] ⇌ 2 H+ [cytosol] + 2 L-Cysteine [cytosol]

54. Trans-Rxnbwi-115637.Ce.Maizeexp.Thr_Thr (rxn05300_c)
   H+ [extracellular] + L-Threonine [extracellular] ⇌ H+ [cytosol] + L-Threonine [cytosol]

55. Cotransport of L-leucine and H+ (rxn46214_c)
   2 H+ [extracellular] + 2 L-Leucine [extracellular] ⇌ 2 H+ [cytosol] + 2 L-Leucine [cytosol]

56. Trans-Rxnbwi-115637.Ce.Maizeexp.Ile_Ile (rxn05244_c)
   H+ [extracellular] + L-Isoleucine [extracellular] ⇌ H+ [cytosol] + L-Isoleucine [cytosol]

57. Cotransport of L-methionine and H+ (rxn47471_c)
   2 L-Methionine [extracellular] + 2 H+ [extracellular] ⇌ 2 L-Methionine [cytosol] + 2 H+ [cytosol]

58. Trans-Rxnbwi-115637.Ce.Maizeexp.Val_Val (rxn05669_c)
   H+ [extracellular] + L-Valine [extracellular] ⇌ H+ [cytosol] + L-Valine [cytosol]

59. Ferric Iron Updtake (Oxidizing), Plasma Membrane (rxn34424_c)
   O2 [extracellular] + 4 H+ [extracellular] + 4 Fe2+ [extracellular] ⇌ 2 H2O [cytosol] + 4 fe3 [cytosol]

60. Aspartate transport via proton symport (2 H) (periplasm) (rxn08169_c)
   L-Aspartate [extracellular] + 2 H+ [extracellular] ⇌ L-Aspartate [cytosol] + 2 H+ [cytosol]

61. sodium independent glutamine/arginine exchange (rxn27379_c)
   L-Arginine [extracellular] + L-Glutamine [extracellular] ⇌ L-Arginine [cytosol] + L-Glutamine [cytosol]

62. Cotransport of L-alanine and H+ (rxn47859_c)
   2 L-Alanine [extracellular] + 2 H+ [extracellular] ⇌ 2 L-Alanine [cytosol] + 2 H+ [cytosol]

63. Trans-Rxnbwi-115362.Ce.Maizeexp.Asn_Asn (rxn05220_c)
   L-Asparagine [extracellular] ⇌ L-Asparagine [cytosol]

64. Trans-Rxnavi-26568.Ce (rxn05468_c)
   O2 [extracellular] ⇌ O2 [cytosol]

65. Cotransport of L-histidine and H+ (rxn44825_c)
   2 H+ [extracellular] + 2 L-Histidine [extracellular] ⇌ 2 H+ [cytosol] + 2 L-Histidine [cytosol]